c4_model (Toepfer-Lab/C3-C4_spectrum): Reactions with no subsystem (part 5 of 5)
Organism: an organism or community that the file does not name
1296 reactions.

reaction | equation | compartment | EC | gene rule | PMID
THIOREDOXIN-REDUCT-NADPH-RXN:Thioredoxin reductase (NADPH) | Oxidized thioredoxin + H+ + NADPH -> NADP + Reduced thioredoxin | compartment p | - | - | -
PREPHENATE DEHYDROGENASE NADP RXN p | PREPHENATE + NADP -> 0.18 P-HYDROXY-PHENYLPYRUVATE + NADPH + CARBON-DIOXIDE + 0.82 P-HYDROXY-PHENYLPYRUVATE | compartment p | - | - | -
CDPDIGLYSYN-RXN:phosphatidate cytidylyltransferase | 0.21 CTP + 0.34 H+ + L-PHOSPHATIDATE + 0.79 CTP -> 0.45 bPPI + 0.55 PPI + CDPDIACYLGLYCEROL | compartment p | - | - | -
PHOSPHAGLYPSYN-RXN:Phosphatidylglycerol phosphate synthase | GLYCEROL-3P + CDPDIACYLGLYCEROL -> CMP + 0.03 L-1-PHOSPHATIDYL-GLYCEROL-P + 0.97 H+ + 0.97 L-1-PHOSPHATIDYL-GLYCEROL-P | compartment p | - | - | -
PGPPHOSPHA-RXN:Phosphatidylglycerophosphate phosphatase | H2O + 0.03 L-1-PHOSPHATIDYL-GLYCEROL-P + 0.97 L-1-PHOSPHATIDYL-GLYCEROL-P -> 0.03 H+ + L-1-PHOSPHATIDYL-GLYCEROL + Pi | compartment p | - | - | -
RXN-5682:NIL | NADP + CPD-659 -> CARBON-DIOXIDE + NADPH + TYR | compartment p | - | - | -
CARBOXYCYCLOHEXADIENYL-DEHYDRATASE-RXN:Carboxycyclohexadienyl dehydratase | CPD-659 + H+ -> PHE + H2O + CARBON-DIOXIDE | compartment p | - | - | -
MALATE-DEHYDROGENASE-NADP-RXN | H+ + OXALACETIC_ACID + NADPH -> MAL + NADP | compartment p | - | - | -
MALIC-NADP-RXN:Malate dehydrogenase (oxaloacetate decarboxylating) (NADP+) | MAL + NADP -> PYRUVATE + CARBON-DIOXIDE + NADPH | compartment p | - | - | -
MALATE-DEH-RXN:Malate dehydrogenase | MAL + NAD <-> H+ + NADH + OXALACETIC_ACID | compartment p | - | - | -
RXN0-5114:NIL | 3-P-SERINE + H2O -> SER + Pi | compartment p | - | - | -
GLUC1PADENYLTRANS-RXN:Glucose-1-phosphate adenylyltransferase | 0.9 ATP + 0.45 H+ + 0.1 aATP + GLC-1-P -> ADP-D-GLUCOSE + 0.55 PPI + 0.45 bPPI | compartment p | - | - | -
GLYCOGENSYN-RXN:Starch (bacterial glycogen) synthase | ADP-D-GLUCOSE -> STARCH + 0.8 H+ + 0.2 aADP + 0.8 ADP | compartment p | - | - | -
MALTODEXGLUCOSID-RXN:NIL | H2O + STARCH -> GLC | compartment p | - | - | -
GLUCOKIN-RXN:Glucokinase | 0.9 ATP + GLC + 0.1 aATP -> 0.9 H+ + 0.2 aADP + 0.8 ADP + GLC-6-P | compartment p | - | - | -
PHOSPHOGLUCMUT-RXN:|Phosphoglucomutase| | GLC-1-P <-> GLC-6-P | compartment p | - | - | -
GLU6PDEHYDROG-RXN:Glucose-6-phosphate 1-dehydrogenase | NADP + GLC-6-P -> H+ + NADPH + D-6-P-GLUCONO-DELTA-LACTONE | compartment p | - | - | -
6PGLUCONOLACT-RXN:NIL | H2O + D-6-P-GLUCONO-DELTA-LACTONE -> CPD-2961 + H+ | compartment p | - | - | -
6PGLUCONDEHYDROG-RXN:Phosphogluconate dehydrogenase (decarboxylating) | NADP + CPD-2961 -> RIBULOSE-5P + CARBON-DIOXIDE + NADPH | compartment p | - | - | -
RXN-1826:starch phosphorylase | Pi + STARCH -> GLC-1-P | compartment p | - | - | -
RXN-1827:NIL | 2 STARCH + H2O -> MALTOSE | compartment p | - | - | -
RXN-2141:NIL | MALTOSE + H2O -> 2 GLC | compartment p | - | - | -
ASPARTATEKIN-RXN:Aspartate kinase | 0.9 ATP + 0.1 H+ + L-ASPARTATE + 0.1 aATP -> L-BETA-ASPARTYL-P + 0.2 aADP + 0.8 ADP | compartment p | - | - | -
ASPARTATE-SEMIALDEHYDE-DEHYDROGENASE-RXN:Aspartate-semialdehyde dehydrogenase | L-BETA-ASPARTYL-P + H+ + NADPH -> L-ASPARTATE-SEMIALDEHYDE + Pi + NADP | compartment p | - | - | -
HOMOSERDEHYDROG-RXN:Homoserine dehydrogenase | H+ + L-ASPARTATE-SEMIALDEHYDE + NADPH -> HOMO-SER + NADP | compartment p | - | - | -
HOMOSERKIN-RXN:Homoserine kinase | HOMO-SER + 0.9 ATP + 0.1 aATP -> 0.2 aADP + O-PHOSPHO-L-HOMOSERINE + 0.9 H+ + 0.8 ADP | compartment p | - | - | -
THRESYN-RXN:Threonine synthase | O-PHOSPHO-L-HOMOSERINE + H2O -> Pi + THR | compartment p | - | - | -
THREDEHYD-RXN:Threonine dehydratase | THR -> 2-OXOBUTANOATE + AMMONIUM | compartment p | - | - | -
HOMOSERDEHYDROG-RXN:Homoserine dehydrogenase | NADH + H+ + L-ASPARTATE-SEMIALDEHYDE -> HOMO-SER + NAD | compartment p | - | - | -
SULFATE-ADENYLYLTRANS-RXN:Sulfate adenylyltransferase | 0.9 ATP + 0.45 H+ + SULFATE + 0.1 aATP -> 0.55 PPI + 0.45 bPPI + APS | compartment p | - | - | -
GLY3KIN-RXN:Glycerate kinase | GLYCERATE + 0.9 ATP + 0.1 aATP -> 0.9 H+ + 0.2 aADP + 0.8 ADP + G3P | compartment p | - | - | -
GUANYL-KIN-RXN:Guanylate kinase | 1.4 H+ [cytosol] + 0.5 GMP [compartment p] + 0.5 GMP [compartment p] + 0.1 aATP [compartment p] + 0.9 ATP [compartment p] -> 0.2 GDP [compartment p] + 0.8 ADP [compartment p] + 0.8 aGDP [compartment p] + 0.2 aADP [compartment p] | several | - | - | -
GLU6PDEHYDROG-RXN:Glucose-6-phosphate 1-dehydrogenase | GLC-6-P + NADP -> H+ + NADPH + D-6-P-GLUCONO-DELTA-LACTONE | cytosol | - | - | -
6PGLUCONOLACT-RXN:NIL | H2O + D-6-P-GLUCONO-DELTA-LACTONE -> H+ + CPD-2961 | cytosol | - | - | -
6PGLUCONDEHYDROG-RXN:Phosphogluconate dehydrogenase (decarboxylating) | CPD-2961 + NADP -> RIBULOSE-5P + CARBON-DIOXIDE + NADPH | cytosol | - | - | -
RIBULP3EPIM-RXN:ribulose phosphate 3-epimerase | RIBULOSE-5P <-> XYLULOSE-5-PHOSPHATE | cytosol | - | - | -
MYO-INOSITOL-1-PHOSPHATE-SYNTHASE-RXN:myo-inositol-1-phosphate synthase | GLC-6-P -> 1-L-MYO-INOSITOL-1-P | cytosol | - | - | -
MYO-INOSITOL-1OR-4-MONOPHOSPHATASE-RXN:Myo-inositol-1(or 4)-monophosphatase | 0.3 H+ + H2O + 1-L-MYO-INOSITOL-1-P -> 0.7 Pi + 0.3 aPi + MYO-INOSITOL | cytosol | - | - | -
MYO-INOSITOL-OXYGENASE-RXN:Myo-inositol oxygenase | MYO-INOSITOL + OXYGEN-MOLECULE -> H+ + H2O + GLUCURONATE | cytosol | - | - | -
SUCCINYL-COA-HYDROLASE-RXN:Succinyl-CoA hydrolase | SUC-COA + H2O -> H+ + CO-A + SUC | mitochondrion | - | - | -
CDPKIN-RXN:NIL | 0.1 H+ + 0.21 CDP + 0.9 ATP + 0.1 aATP + 0.79 CDP -> 0.79 CTP + 0.2 aADP + 0.21 CTP + 0.8 ADP | mitochondrion | - | - | -
2.7.7.15-RXN_m | 0.79 CTP + 0.34 H+ + PHOSPHORYL-CHOLINE + 0.21 CTP <-> CDP-CHOLINE + 0.55 PPI + 0.45 PPI | mitochondrion | - | - | -
2.7.7.14-RXN | 0.79 CTP + 0.21 CTP + 2.3 H+ + 0.04 PHOSPHORYL-ETHANOLAMINE + 0.96 PHOSPHORYL-ETHANOLAMINE -> CDP-ETHANOLAMINE + 0.55 PPI + 0.45 PPI | mitochondrion | - | - | -
CDPDIGLYSYN-RXN:phosphatidate cytidylyltransferase | 0.34 H+ + 0.79 CTP + L-PHOSPHATIDATE + 0.21 CTP -> 0.55 PPI + CDPDIACYLGLYCEROL + 0.45 PPI | mitochondrion | - | - | -
PHOSPHAGLYPSYN-RXN:Phosphatidylglycerol phosphate synthase | CDPDIACYLGLYCEROL + GLYCEROL-3P -> 0.97 H+ + CMP + 0.97 L-1-PHOSPHATIDYL-GLYCEROL-P + 0.03 L-1-PHOSPHATIDYL-GLYCEROL-P | mitochondrion | - | - | -
PGPPHOSPHA-RXN:Phosphatidylglycerophosphate phosphatase | 0.03 L-1-PHOSPHATIDYL-GLYCEROL-P + 0.97 L-1-PHOSPHATIDYL-GLYCEROL-P + H2O -> 0.03 H+ + L-1-PHOSPHATIDYL-GLYCEROL + Pi | mitochondrion | - | - | -
RXN-11832 | 0.31 H+ + 0.9 ATP + 0.1 aATP + CMP -> 0.79 CDP + 0.2 aADP + 0.8 ADP + 0.21 CDP | mitochondrion | - | - | -
BRANCHED-CHAINAMINOTRANSFERLEU-RXN:Branched-chain amino acid aminotransferase | 2-KETOGLUTARATE + LEU <-> GLT + 2K-4CH3-PENTANOATE | mitochondrion | - | - | -
GLUTAMATE-DEHYDROGENASE-RXN:Glutamate dehydrogenase | GLT + NAD + H2O -> H+ + 2-KETOGLUTARATE + AMMONIUM + NADH | mitochondrion | - | - | -
BRANCHED-CHAINAMINOTRANSFERVAL-RXN:Branched-chain amino acid aminotransferase | VAL + 2-KETOGLUTARATE <-> 2-KETO-ISOVALERATE + GLT | mitochondrion | - | - | -
SPONTPRO-RXN:NIL | L GLUTAMATE GAMMA SEMIALDEHYDE <-> H+ + L-DELTA-PYRROLINE_5-CARBOXYLATE + H2O | mitochondrion | - | - | -
PYRROLINECARBDEHYDROG-RXN:NIL | L-DELTA-PYRROLINE_5-CARBOXYLATE + NADP + 2 H2O -> H+ + NADPH + GLT | mitochondrion | - | - | -
ISOCITDEH-RXN:Isocitrate dehydrogenase (NADP+) | THREO-DS-ISO-CITRATE + NADP -> NADPH + CARBON-DIOXIDE + 2-KETOGLUTARATE | mitochondrion | - | - | -
MALIC-NAD-RXN:Malate dehydrogenase (oxaloacetate decarboxylating) | MAL + NAD -> CARBON-DIOXIDE + PYRUVATE + NADH | mitochondrion | - | - | -
FUMHYDR-RXN:Fumarate hydratase | FUM + H2O <-> MAL | mitochondrion | - | - | -
MALIC-NAD-RXN:Malate dehydrogenase (oxaloacetate decarboxylating) | MAL + NAD -> CARBON-DIOXIDE + PYRUVATE + NADH | mitochondrion | - | - | -
UREASE-RXN:Urease | 2 H+ + UREA + H2O -> 2 AMMONIUM + CARBON-DIOXIDE | cytosol | - | - | -
RXN-7703:NIL | NADP + 0.3 H+ + H2O -> 0.3 aPi + NAD + 0.7 Pi | cytosol | - | - | -
RXN-7703:NIL | NADP + 0.3 H+ + H2O -> 0.3 aPi + NAD + 0.7 Pi | cytosol | - | - | -
2-METHYL-3-HYDROXY-BUTYRYL-COA_xc | 2-METHYL-3-HYDROXY-BUTYRYL-COA ([M]_2_METHYL_3_HYDROXY_BUTYRYL_COA_x) <-> 2-METHYL-3-HYDROXY-BUTYRYL-COA ([M]_2_METHYL_3_HYDROXY_BUTYRYL_COA_c) | mitochondrion | - | - | -
2-METHYL-3-HYDROXY-BUTYRYL-COA_mc | 2-METHYL-3-HYDROXY-BUTYRYL-COA ([M]_2_METHYL_3_HYDROXY_BUTYRYL_COA_m) <-> 2-METHYL-3-HYDROXY-BUTYRYL-COA ([M]_2_METHYL_3_HYDROXY_BUTYRYL_COA_c) | mitochondrion | - | - | -
[MB]_2_METHYL_3_HYDROXY_BUTYRYL_COA_c | 2-METHYL-3-HYDROXY-BUTYRYL-COA ([M]_2_METHYL_3_HYDROXY_BUTYRYL_COA_c) <-> 2-METHYL-3-HYDROXY-BUTYRYL-COA ([B]_2_METHYL_3_HYDROXY_BUTYRYL_COA_c) | mitochondrion | - | - | -
2-METHYL-3-HYDROXY-BUTYRYL-COA_mc | 2-METHYL-3-HYDROXY-BUTYRYL-COA ([B]_2_METHYL_3_HYDROXY_BUTYRYL_COA_m) <-> 2-METHYL-3-HYDROXY-BUTYRYL-COA ([B]_2_METHYL_3_HYDROXY_BUTYRYL_COA_c) | mitochondrion | - | - | -
2-METHYL-3-HYDROXY-BUTYRYL-COA_xc | 2-METHYL-3-HYDROXY-BUTYRYL-COA ([B]_2_METHYL_3_HYDROXY_BUTYRYL_COA_x) <-> 2-METHYL-3-HYDROXY-BUTYRYL-COA ([B]_2_METHYL_3_HYDROXY_BUTYRYL_COA_c) | mitochondrion | - | - | -
ARGINASE-RXN:Arginase | ARG + H2O -> L-ORNITHINE + UREA | mitochondrion | - | - | -
ARGINASE-RXN:Arginase | ARG + H2O -> L-ORNITHINE + UREA | mitochondrion | - | - | -
ACONITATEDEHYDR-RXN:Aconitate hydratase | CIT <-> H2O + CIS-ACONITATE | cytosol | - | - | -
ACONITATEHYDR-RXN:NIL | CIS-ACONITATE + H2O <-> THREO-DS-ISO-CITRATE | cytosol | - | - | -
ISOCITDEH-RXN:Isocitrate dehydrogenase (NADP+) | NADP + THREO-DS-ISO-CITRATE -> 2-KETOGLUTARATE + CARBON-DIOXIDE + NADPH | cytosol | - | - | -
1.5.1.8-RXN | H+ + 2-KETOGLUTARATE + NADPH + LYS -> NADP + H2O + SACCHAROPINE | cytosol | - | - | -
1.5.1.9-RXN | NAD + H2O + SACCHAROPINE -> H+ + GLT + ALLYSINE + NADH | cytosol | - | - | -
ALLYSINE-DEHYDROG-RXN:NIL | H2O + ALLYSINE + NAD -> 2 H+ + NADH + CPD-468 | cytosol | - | - | -
2-AMINOADIPATE-AMINOTRANSFERASE-RXN:2-aminoadipate aminotransferase | 2-KETOGLUTARATE + CPD-468 -> GLT + 2K-ADIPATE | cytosol | - | - | -
[MB]_2K_ADIPATE_c | 2K-ADIPATE ([M]_2K_ADIPATE_c) <-> 2K-ADIPATE ([B]_2K_ADIPATE_c) | cytosol | - | - | -
[MB]_CPD_468_c | CPD-468 ([M]_CPD_468_c) <-> CPD-468 ([B]_CPD_468_c) | cytosol | - | - | -
2-AMINOADIPATE-AMINOTRANSFERASE-RXN:2-aminoadipate aminotransferase | 2-KETOGLUTARATE + CPD-468 -> GLT + 2K-ADIPATE | cytosol | - | - | -
[MB]_ALLYSINE_c | ALLYSINE ([M]_ALLYSINE_c) <-> ALLYSINE ([B]_ALLYSINE_c) | cytosol | - | - | -
ALLYSINE-DEHYDROG-RXN:NIL | H2O + ALLYSINE + NAD -> 2 H+ + NADH + CPD-468 | cytosol | - | - | -
[MB]_SACCHAROPINE_c | SACCHAROPINE ([M]_SACCHAROPINE_c) <-> SACCHAROPINE ([B]_SACCHAROPINE_c) | cytosol | - | - | -
1.5.1.9-RXN | NAD + H2O + SACCHAROPINE -> H+ + GLT + ALLYSINE + NADH | cytosol | - | - | -
[MB]_2_KETOGLUTARATE_c | 2-KETOGLUTARATE ([M]_2_KETOGLUTARATE_c) <-> 2-KETOGLUTARATE ([B]_2_KETOGLUTARATE_c) | cytosol | - | - | -
1.5.1.8-RXN | H+ + 2-KETOGLUTARATE + NADPH + LYS -> NADP + H2O + SACCHAROPINE | cytosol | - | - | -
[MB]_THREO_DS_ISO_CITRATE_c | THREO-DS-ISO-CITRATE ([M]_THREO_DS_ISO_CITRATE_c) <-> THREO-DS-ISO-CITRATE ([B]_THREO_DS_ISO_CITRATE_c) | cytosol | - | - | -
ACONITATEHYDR-RXN:NIL | CIS-ACONITATE + H2O <-> THREO-DS-ISO-CITRATE | cytosol | - | - | -
ISOCITDEH-RXN:Isocitrate dehydrogenase (NADP+) | NADP + THREO-DS-ISO-CITRATE -> 2-KETOGLUTARATE + CARBON-DIOXIDE + NADPH | cytosol | - | - | -
[MB]_CIS_ACONITATE_c | CIS-ACONITATE ([M]_CIS_ACONITATE_c) <-> CIS-ACONITATE ([B]_CIS_ACONITATE_c) | cytosol | - | - | -
ACONITATEDEHYDR-RXN:Aconitate hydratase | CIT <-> H2O + CIS-ACONITATE | cytosol | - | - | -
ALCOHOL-DEHYDROG-RXN:NIL | NAD + ETOH <-> H+ + NADH + ACETALD | cytosol | - | - | -
RXN66-3:NIL | ACETALD + NAD + H2O -> 2 H+ + NADH + ACET | cytosol | - | - | -
RXN-6384:NIL | 3-HYDROXY-PROPIONYL-COA + H2O -> 5 H+ + 3-HYDROXY-PROPIONATE + CO-A | compartment x | - | - | -
ACETYL-COA-ACETYLTRANSFER-RXN:Acetyl-CoA C-acetyltransferase | ACETOACETYL-COA + CO-A -> 2 ACETYL-COA | compartment x | - | - | -
MALSYN-RXN:NIL | GLYOX + H2O + ACETYL-COA -> H+ + CO-A + MAL | compartment x | - | - | -
Beta-Oxidation | PALMITATE + 7 H2O + 0.65 ATP + 7 OXYGEN-MOLECULE + 7 NAD + 8 CO-A + 0.35 aATP -> 0.35 aPPI + 7 H+ + 8 ACETYL-COA + 0.65 PPI + AMP + 7 HYDROGEN-PEROXIDE + 7 NADH | compartment x | - | - | -
CITSYN-RXN:Citrate (si)-synthase | H2O + OXALACETIC_ACID + ACETYL-COA -> CIT + H+ + CO-A | compartment x | - | - | -
HYPO Alpha-Beta-Oxidation | CPD-14927 + 8 H2O + 7 CO-A + 0.7 aATP + 2-KETOGLUTARATE + 7 OXYGEN-MOLECULE + 7 NAD + 1.3 ATP + NADPH -> 2 CARBON-DIOXIDE + 0.7 aPPI + 3 ACETYL-COA + 1.3 PPI + 6 HYDROGEN-PEROXIDE + ISOBUTYRYL-COA + 7 NADH + 7 H+ + 3 PROPIONYL-COA + NADP + 2 AMP + SUC | compartment x | - | - | -
ISOCITDEH-RXN:Isocitrate dehydrogenase (NADP+) | THREO-DS-ISO-CITRATE + NADP <-> CARBON-DIOXIDE + 2-KETOGLUTARATE + NADPH | compartment x | - | - | -
ALANINE-AMINOTRANSFERASE-RXN:Alanine aminotransferase | L-ALPHA-ALANINE + 2-KETOGLUTARATE <-> GLT + PYRUVATE | compartment x | - | - | -
ASPAMINOTRANS-RXN:Aspartate aminotransferase | L-ASPARTATE + 2-KETOGLUTARATE <-> OXALACETIC_ACID + GLT | compartment x | - | - | -
GLYCINE-AMINOTRANSFERASE-RXN:Glycine aminotransferase | GLYOX + GLT <-> 2-KETOGLUTARATE + GLY | compartment x | - | - | -
MALATE-DEH-RXN:Malate dehydrogenase | MAL + NAD <-> H+ + NADH + OXALACETIC_ACID | compartment x | - | - | -
CATAL-RXN:Catalase | 2 HYDROGEN-PEROXIDE -> 2 H2O + OXYGEN-MOLECULE | compartment x | - | - | -
RXN-969:NIL | OXYGEN-MOLECULE + GLYCOLLATE -> GLYOX + HYDROGEN-PEROXIDE | compartment x | - | - | -
ALANINE--GLYOXYLATE-AMINOTRANSFERASE-RXN:Alanine--glyoxylate aminotransferase | L-ALPHA-ALANINE + GLYOX -> PYRUVATE + GLY | compartment x | - | - | -
SERINE-GLYOXYLATE-AMINOTRANSFERASE-RXN:Serine--glyoxylate aminotransferase | GLYOX + SER -> OH-PYR + GLY | compartment x | - | - | -
HYDROXYPYRUVATE REDUCTASE RXN NAD x | NADH + H+ + OH-PYR -> NAD + GLYCERATE | compartment x | - | - | -
PROPCOASYN-RXN:NIL | NAD + PROPIONYL-COA -> H+ + NADH + ACRYLYL-COA | compartment x | - | - | -
RXN-6383:NIL | 3-HYDROXY-PROPIONYL-COA <-> H2O + 4 H+ + ACRYLYL-COA | compartment x | - | - | -
INORGPYROPHOSPHAT-RXN:Inorganic pyrophosphatase | 0.35 aPPI + H2O + 0.65 PPI -> 0.6 aPi + 0.75 H+ + 1.4 Pi | compartment x | - | - | -
ACETATE--COA-LIGASE-RXN:acetate--CoA ligase | 0.65 ATP + ACET + CO-A + 0.35 aATP -> AMP + ACETYL-COA + 0.35 aPPI + 0.65 PPI | compartment x | - | - | -
RXN-6384:NIL | 3-HYDROXY-PROPIONYL-COA + H2O -> 5 H+ + 3-HYDROXY-PROPIONATE + CO-A | compartment x | - | - | -
ACETYL-COA-ACETYLTRANSFER-RXN:Acetyl-CoA C-acetyltransferase | ACETOACETYL-COA + CO-A -> 2 ACETYL-COA | compartment x | - | - | -
MALSYN-RXN:NIL | GLYOX + H2O + ACETYL-COA -> H+ + CO-A + MAL | compartment x | - | - | -
Beta-Oxidation | PALMITATE + 7 H2O + 0.65 ATP + 7 OXYGEN-MOLECULE + 7 NAD + 8 CO-A + 0.35 aATP -> 0.35 aPPI + 7 H+ + 8 ACETYL-COA + 0.65 PPI + AMP + 7 HYDROGEN-PEROXIDE + 7 NADH | compartment x | - | - | -
CITSYN-RXN:Citrate (si)-synthase | H2O + OXALACETIC_ACID + ACETYL-COA -> CIT + H+ + CO-A | compartment x | - | - | -
HYPO Alpha-Beta-Oxidation | CPD-14927 + 8 H2O + 7 CO-A + 0.7 aATP + 2-KETOGLUTARATE + 7 OXYGEN-MOLECULE + 7 NAD + 1.3 ATP + NADPH -> 2 CARBON-DIOXIDE + 0.7 aPPI + 3 ACETYL-COA + 1.3 PPI + 6 HYDROGEN-PEROXIDE + ISOBUTYRYL-COA + 7 NADH + 7 H+ + 3 PROPIONYL-COA + NADP + 2 AMP + SUC | compartment x | - | - | -
ISOCITDEH-RXN:Isocitrate dehydrogenase (NADP+) | THREO-DS-ISO-CITRATE + NADP <-> CARBON-DIOXIDE + 2-KETOGLUTARATE + NADPH | compartment x | - | - | -
ALANINE-AMINOTRANSFERASE-RXN:Alanine aminotransferase | L-ALPHA-ALANINE + 2-KETOGLUTARATE <-> GLT + PYRUVATE | compartment x | - | - | -
ASPAMINOTRANS-RXN:Aspartate aminotransferase | L-ASPARTATE + 2-KETOGLUTARATE <-> OXALACETIC_ACID + GLT | compartment x | - | - | -
GLYCINE-AMINOTRANSFERASE-RXN:Glycine aminotransferase | GLYOX + GLT <-> 2-KETOGLUTARATE + GLY | compartment x | - | - | -
MALATE-DEH-RXN:Malate dehydrogenase | MAL + NAD <-> H+ + NADH + OXALACETIC_ACID | compartment x | - | - | -
CATAL-RXN:Catalase | 2 HYDROGEN-PEROXIDE -> 2 H2O + OXYGEN-MOLECULE | compartment x | - | - | -
RXN-969:NIL | OXYGEN-MOLECULE + GLYCOLLATE -> GLYOX + HYDROGEN-PEROXIDE | compartment x | - | - | -
ALANINE--GLYOXYLATE-AMINOTRANSFERASE-RXN:Alanine--glyoxylate aminotransferase | L-ALPHA-ALANINE + GLYOX -> PYRUVATE + GLY | compartment x | - | - | -
SERINE-GLYOXYLATE-AMINOTRANSFERASE-RXN:Serine--glyoxylate aminotransferase | GLYOX + SER -> OH-PYR + GLY | compartment x | - | - | -
HYDROXYPYRUVATE REDUCTASE RXN NAD x | NADH + H+ + OH-PYR -> NAD + GLYCERATE | compartment x | - | - | -
PROPCOASYN-RXN:NIL | NAD + PROPIONYL-COA -> H+ + NADH + ACRYLYL-COA | compartment x | - | - | -
RXN-6383:NIL | 3-HYDROXY-PROPIONYL-COA <-> H2O + 4 H+ + ACRYLYL-COA | compartment x | - | - | -
INORGPYROPHOSPHAT-RXN:Inorganic pyrophosphatase | 0.35 aPPI + H2O + 0.65 PPI -> 0.6 aPi + 0.75 H+ + 1.4 Pi | compartment x | - | - | -
ACETATE--COA-LIGASE-RXN:acetate--CoA ligase | 0.65 ATP + ACET + CO-A + 0.35 aATP -> AMP + ACETYL-COA + 0.35 aPPI + 0.65 PPI | compartment x | - | - | -
1.2.1.2-RXN:NIL | NAD + FORMATE -> CARBON-DIOXIDE + NADH | mitochondrion | - | - | -
1.2.1.2-RXN:NIL | NAD + FORMATE -> CARBON-DIOXIDE + NADH | mitochondrion | - | - | -
3.2.1.48-RXN:NIL | H2O + SUCROSE -> FRU + GLC | vacuole | - | - | -
3.2.1.48-RXN:NIL | H2O + SUCROSE -> FRU + GLC | vacuole | - | - | -
ISOCIT-CLEAV-RXN:Isocitrate lyase | THREO-DS-ISO-CITRATE -> GLYOX + SUC | compartment x | - | - | -
ISOCIT-CLEAV-RXN:Isocitrate lyase | THREO-DS-ISO-CITRATE -> GLYOX + SUC | compartment x | - | - | -
RXN-1781 | SUCROSE -> GLC + FRUCTAN | vacuole | - | - | -
RXN-1841:NIL | FRUCTAN + H2O -> FRU | vacuole | - | - | -
RXN-1781 | SUCROSE -> GLC + FRUCTAN | vacuole | - | - | -
RXN-1841:NIL | FRUCTAN + H2O -> FRU | vacuole | - | - | -
DSERDEAM-RXN:D-serine ammonia-lyase | SER -> PYRUVATE + AMMONIUM | cytosol | - | - | -
NADPHoxm_tx | H+ + NADPH + 0.5 OXYGEN-MOLECULE -> NADP + H2O | mitochondrion | - | - | -
NADPHoxm_tx | H+ + NADPH + 0.5 OXYGEN-MOLECULE -> NADP + H2O | mitochondrion | - | - | -
RXN-6884:NIL | 4 H+ + 4 Reduced_Ferroproteins + OXYGEN-MOLECULE -> 4 Oxidized_Ferroproteins + 2 H2O | mitochondrion | - | - | -
RXN-6884:NIL | 4 H+ + 4 Reduced_Ferroproteins + OXYGEN-MOLECULE -> 4 Oxidized_Ferroproteins + 2 H2O | mitochondrion | - | - | -
NITRATE-REDUCTASE-NADH-RXN:NIL | H+ + NADH + NITRATE -> H2O + NAD + NITRITE | cytosol | - | - | -
[MB]_NITRITE_c | NITRITE ([M]_NITRITE_c) <-> NITRITE ([B]_NITRITE_c) | cytosol | - | - | -
TIGLYLCOA-HYDROXY-RXN:Enoyl-CoA hydratase | CPD-1083 + H2O -> 2-METHYL-3-HYDROXY-BUTYRYL-COA | mitochondrion | - | - | -
TIGLYLCOA-HYDROXY-RXN:Enoyl-CoA hydratase | CPD-1083 + H2O -> 2-METHYL-3-HYDROXY-BUTYRYL-COA | mitochondrion | - | - | -
INORGPYROPHOSPHAT-RXN:Inorganic pyrophosphatase | H2O + 0.55 PPI + 0.45 PPI -> 2 Pi + 0.55 H+ | mitochondrion | - | - | -
INORGPYROPHOSPHAT-RXN:Inorganic pyrophosphatase | H2O + 0.55 PPI + 0.45 PPI -> 2 Pi + 0.55 H+ | mitochondrion | - | - | -
RXN-1381:NIL | Fatty-acid-ACP + GLYCEROL-3P -> ACP + ACYL-SN-GLYCEROL-3P | compartment p | - | - | -
1-ACYLGLYCEROL-3-P-ACYLTRANSFER-RXN:1-acylglycerol-3-phosphate O-acyltransferase | ACYL-SN-GLYCEROL-3P + Fatty-acid-ACP -> L-PHOSPHATIDATE + ACP | compartment p | - | - | -
PHOSPHATIDATE-PHOSPHATASE-RXN:Phosphatidate phosphatase | H2O + L-PHOSPHATIDATE -> Pi + DIACYLGLYCEROL | compartment p | - | - | -
RXN-1381:NIL | Fatty-acid-ACP + GLYCEROL-3P -> ACP + ACYL-SN-GLYCEROL-3P | compartment p | - | - | -
1-ACYLGLYCEROL-3-P-ACYLTRANSFER-RXN:1-acylglycerol-3-phosphate O-acyltransferase | ACYL-SN-GLYCEROL-3P + Fatty-acid-ACP -> L-PHOSPHATIDATE + ACP | compartment p | - | - | -
PHOSPHATIDATE-PHOSPHATASE-RXN:Phosphatidate phosphatase | H2O + L-PHOSPHATIDATE -> Pi + DIACYLGLYCEROL | compartment p | - | - | -
Biomass_tx | 0.226147 pGLU + 0.385554 pASP + 0.207132 pTYR + 0.167373 pHIS + 0.145426 pILE + 0.142032 pMET + 0.33684 pSER + 0.236522 pTHR + 0.58 Mg + 0.00534007 pLEU + 0.158572 pVAL + 0.230941 pGLY + 0.88 Ca + 0.198098 pPHE + 0.232604 pALA + 0.144716 pASN + 0.177173 pARG + 0.341537 pLYS + 0.132549 pGLN + 1.8 K -> | boundary | - | - | -
Biomass_tx | 0.226147 pGLU + 0.385554 pASP + 0.207132 pTYR + 0.167373 pHIS + 0.145426 pILE + 0.142032 pMET + 0.33684 pSER + 0.236522 pTHR + 0.58 Mg + 0.00534007 pLEU + 0.158572 pVAL + 0.230941 pGLY + 0.88 Ca + 0.198098 pPHE + 0.232604 pALA + 0.144716 pASN + 0.177173 pARG + 0.341537 pLYS + 0.132549 pGLN + 1.8 K -> | boundary | - | - | -
THREONINE-ALDOLASE-RXN:Threonine aldolase | THR -> ACETALD + GLY | cytosol | - | - | -
GLUTACONYL-COA-DECARBOXYLASE-RXN | H+ + GLUTACONYL-COA -> CARBON-DIOXIDE + CROTONYL-COA | compartment x | - | - | -
3-HYDROXBUTYRYL-COA-DEHYDRATASE-RXN:NIL | CROTONYL-COA + H2O -> CPD-650 | compartment x | - | - | -
BHBDCLOS-RXN:NIL | CPD-650 + NAD -> ACETOACETYL-COA + H+ + NADH | compartment x | - | - | -
GLUTACONYL-COA-DECARBOXYLASE-RXN | H+ + GLUTACONYL-COA -> CARBON-DIOXIDE + CROTONYL-COA | compartment x | - | - | -
3-HYDROXBUTYRYL-COA-DEHYDRATASE-RXN:NIL | CROTONYL-COA + H2O -> CPD-650 | compartment x | - | - | -
BHBDCLOS-RXN:NIL | CPD-650 + NAD -> ACETOACETYL-COA + H+ + NADH | compartment x | - | - | -
METHYLACYLYLCOA-HYDROXY-RXN:Enoyl-CoA hydratase | METHACRYL-COA + H2O -> CPD-12173 | mitochondrion | - | - | -
3-HYDROXYISOBUTYRYL-COA-HYDROLASE-RXN:NIL | CPD-12173 + H2O -> H+ + CPD-12175 + CO-A | mitochondrion | - | - | -
3-HYDROXYISOBUTYRATE-DEHYDROGENASE-RXN:NIL | CPD-12175 + NAD -> H+ + CH3-MALONATE-S-ALD + NADH | mitochondrion | - | - | -
METHYLACYLYLCOA-HYDROXY-RXN:Enoyl-CoA hydratase | METHACRYL-COA + H2O -> CPD-12173 | mitochondrion | - | - | -
3-HYDROXYISOBUTYRYL-COA-HYDROLASE-RXN:NIL | CPD-12173 + H2O -> H+ + CPD-12175 + CO-A | mitochondrion | - | - | -
3-HYDROXYISOBUTYRATE-DEHYDROGENASE-RXN:NIL | CPD-12175 + NAD -> H+ + CH3-MALONATE-S-ALD + NADH | mitochondrion | - | - | -
RXN-5641:NIL | SER + H+ -> CARBON-DIOXIDE + ETHANOL-AMINE | cytosol | - | - | -
[MB]_ETHANOL_AMINE_c | ETHANOL-AMINE ([M]_ETHANOL_AMINE_c) <-> ETHANOL-AMINE ([B]_ETHANOL_AMINE_c) | cytosol | - | - | -
PRAISOM-RXN:Phosphoribosylanthranilate isomerase | N-5-PHOSPHORIBOSYL-ANTHRANILATE -> CARBOXYPHENYLAMINO-DEOXYRIBULOSE-P | compartment p | - | - | -
IGPSYN-RXN:NIL | CARBOXYPHENYLAMINO-DEOXYRIBULOSE-P + H+ -> H2O + CARBON-DIOXIDE + INDOLE-3-GLYCEROL-P | compartment p | - | - | -
PRAISOM-RXN:Phosphoribosylanthranilate isomerase | N-5-PHOSPHORIBOSYL-ANTHRANILATE -> CARBOXYPHENYLAMINO-DEOXYRIBULOSE-P | compartment p | - | - | -
IGPSYN-RXN:NIL | CARBOXYPHENYLAMINO-DEOXYRIBULOSE-P + H+ -> H2O + CARBON-DIOXIDE + INDOLE-3-GLYCEROL-P | compartment p | - | - | -
RXN66-3:NIL | NAD + ACETALD + H2O -> 2 H+ + ACET + NADH | mitochondrion | - | - | -
RXN66-3:NIL | NAD + ACETALD + H2O -> 2 H+ + ACET + NADH | mitochondrion | - | - | -
AMP-DEAMINASE-RXN:NIL | 0.7 H+ + H2O + AMP -> 0.7 aIMP + 0.3 IMP + AMMONIUM | cytosol | - | - | -
IMP-DEHYDROG-RXN:NIL | NAD + 0.7 aIMP + H2O + 0.3 IMP -> 1.63 H+ + NADH + 0.93 XANTHOSINE-5-PHOSPHATE + 0.07 aXANTHOSINE-5-PHOSPHATE | cytosol | - | - | -
AMP-DEAMINASE-RXN:NIL | 0.7 H+ + H2O + AMP -> 0.7 aIMP + 0.3 IMP + AMMONIUM | cytosol | - | - | -
IMP-DEHYDROG-RXN:NIL | NAD + 0.7 aIMP + H2O + 0.3 IMP -> 1.63 H+ + NADH + 0.93 XANTHOSINE-5-PHOSPHATE + 0.07 aXANTHOSINE-5-PHOSPHATE | cytosol | - | - | -
AraCoreBiomass | 0.348854 sGLN + 0.00569181 sFUM + 0.0936481 sASP + 0.108684 pMET + 0.244231 pASP + 1.8 K + 0.263721 sCIT + 0.0787758 pHIS + 0.737378 Starch + 0.164931 pILE + 0.206566 pTHR + 0.364526 pSER + 0.359404 pLEU + 0.312042 pVAL + 0.58 Mg + 0.455158 sALA + 0.88 Ca + 0.206566 pGLY + 0.140571 sSUCROSE + 5.24035 Cellulose + 0.237379 pPHE + 0.29439 pGLU + 0.771152 FattyAcid + 1.13494 Xylan + 0.352527 Glycerol + 0.45611 pALA + 0.248709 pARG + 0.256442 pLYS + 0.244231 pASN + 0.29439 pGLN + 0.429659 sMAL + 0.165404 pTYR + 0.0963597 sGABA + 0.066457 sSUC + 0.317162 sGLU -> | boundary | - | - | -
AraCoreBiomass | 0.348854 sGLN + 0.00569181 sFUM + 0.0936481 sASP + 0.108684 pMET + 0.244231 pASP + 1.8 K + 0.263721 sCIT + 0.0787758 pHIS + 0.737378 Starch + 0.164931 pILE + 0.206566 pTHR + 0.364526 pSER + 0.359404 pLEU + 0.312042 pVAL + 0.58 Mg + 0.455158 sALA + 0.88 Ca + 0.206566 pGLY + 0.140571 sSUCROSE + 5.24035 Cellulose + 0.237379 pPHE + 0.29439 pGLU + 0.771152 FattyAcid + 1.13494 Xylan + 0.352527 Glycerol + 0.45611 pALA + 0.248709 pARG + 0.256442 pLYS + 0.244231 pASN + 0.29439 pGLN + 0.429659 sMAL + 0.165404 pTYR + 0.0963597 sGABA + 0.066457 sSUC + 0.317162 sGLU -> | boundary | - | - | -
3-HYDROXYPROPIONATE-DEHYDROGENASE-RXN:NIL | 3-HYDROXY-PROPIONATE + NAD -> H+ + MALONATE-S-ALD + NADH | mitochondrion | - | - | -
3-HYDROXYPROPIONATE-DEHYDROGENASE-RXN:NIL | 3-HYDROXY-PROPIONATE + NAD -> H+ + MALONATE-S-ALD + NADH | mitochondrion | - | - | -
Phenylalanine Ammonia Lyase | PHE <-> CPD-674 + AMMONIUM | cytosol | - | - | -
TRANS-CINNAMATE-4-MONOOXYGENASE-RXN | H+ + CPD-674 + NADPH + OXYGEN-MOLECULE -> COUMARATE + H2O + NADP | cytosol | - | - | -
RXN-8871 | COUMARATE + H2O -> 0.66 H+ + 0.34 4-HYDROXYBENZALDEHYDE + 0.66 4-HYDROXYBENZALDEHYDE + ACET | cytosol | - | - | -
RXN-8872 | 0.42 H+ + 4-HYDROXYBENZALDEHYDE + OXYGEN-MOLECULE + NADPH -> H2O + 0.58 CPD-7616 + 0.42 CPD-7616 + NADP | cytosol | - | - | -
[MB]_CPD_7616_c | CPD-7616 ([M]_CPD_7616_c) <-> CPD-7616 ([B]_CPD_7616_c) | cytosol | - | - | -
[MB]_aCPD_7616_c | CPD-7616 ([M]_aCPD_7616_c) <-> CPD-7616 ([B]_aCPD_7616_c) | cytosol | - | - | -
[MB]_4_HYDROXYBENZALDEHYDE_c | 4-HYDROXYBENZALDEHYDE ([M]_4_HYDROXYBENZALDEHYDE_c) <-> 4-HYDROXYBENZALDEHYDE ([B]_4_HYDROXYBENZALDEHYDE_c) | cytosol | - | - | -
RXN-8872 | 0.42 H+ + 4-HYDROXYBENZALDEHYDE + OXYGEN-MOLECULE + NADPH -> H2O + 0.58 CPD-7616 + 0.42 CPD-7616 + NADP | cytosol | - | - | -
[MB]_a4_HYDROXYBENZALDEHYDE_c | 4-HYDROXYBENZALDEHYDE ([M]_a4_HYDROXYBENZALDEHYDE_c) <-> 4-HYDROXYBENZALDEHYDE ([B]_a4_HYDROXYBENZALDEHYDE_c) | cytosol | - | - | -
RXN-1103 | H+ + COUMARATE + NADPH + OXYGEN-MOLECULE -> H2O + CPD-676 + NADP | cytosol | - | - | -
[MB]_CPD_676_c | CPD-676 ([M]_CPD_676_c) <-> CPD-676 ([B]_CPD_676_c) | cytosol | - | - | -
[MB]_COUMARATE_c | COUMARATE ([M]_COUMARATE_c) <-> COUMARATE ([B]_COUMARATE_c) | cytosol | - | - | -
RXN-8871 | COUMARATE + H2O -> 0.66 H+ + 0.34 4-HYDROXYBENZALDEHYDE + 0.66 4-HYDROXYBENZALDEHYDE + ACET | cytosol | - | - | -
RXN-1103 | H+ + COUMARATE + NADPH + OXYGEN-MOLECULE -> H2O + CPD-676 + NADP | cytosol | - | - | -
[MB]_CPD_674_c | CPD-674 ([M]_CPD_674_c) <-> CPD-674 ([B]_CPD_674_c) | cytosol | - | - | -
Phenylalanine Ammonia Lyase | PHE <-> CPD-674 + AMMONIUM | cytosol | - | - | -
TRANS-CINNAMATE-4-MONOOXYGENASE-RXN | H+ + CPD-674 + NADPH + OXYGEN-MOLECULE -> COUMARATE + H2O + NADP | cytosol | - | - | -
[MB]_VAL_c | VAL ([M]_VAL_c) <-> VAL ([B]_VAL_c) | cytosol | - | - | -
[MB]_UREA_c | UREA ([M]_UREA_c) <-> UREA ([B]_UREA_c) | cytosol | - | - | -
UREASE-RXN:Urease | 2 H+ + UREA + H2O -> 2 AMMONIUM + CARBON-DIOXIDE | cytosol | - | - | - Closed in the default model.
[MB]_FORMATE_c | FORMATE ([M]_FORMATE_c) <-> FORMATE ([B]_FORMATE_c) | cytosol | - | - | -
[MB]_ALA_tRNAs_c | ALA_tRNAs ([M]_ALA_tRNAs_c) <-> ALA_tRNAs ([B]_ALA_tRNAs_c) | cytosol | - | - | -
[MB]_MET_tRNAs_c | MET_tRNAs ([M]_MET_tRNAs_c) <-> MET_tRNAs ([B]_MET_tRNAs_c) | cytosol | - | - | -
[MB]_PROPIONYL_COA_c | PROPIONYL-COA ([M]_PROPIONYL_COA_c) <-> PROPIONYL-COA ([B]_PROPIONYL_COA_c) | cytosol | - | - | -
[MB]_ISOBUTYRYL_COA_c | ISOBUTYRYL-COA ([M]_ISOBUTYRYL_COA_c) <-> ISOBUTYRYL-COA ([B]_ISOBUTYRYL_COA_c) | cytosol | - | - | -
[MB]_PHE_c | PHE ([M]_PHE_c) <-> PHE ([B]_PHE_c) | cytosol | - | - | -
[MB]_L_CITRULLINE_c | L-CITRULLINE ([M]_L_CITRULLINE_c) <-> L-CITRULLINE ([B]_L_CITRULLINE_c) | cytosol | - | - | -
[MB]_LYS_tRNAs_c | LYS_tRNAs ([M]_LYS_tRNAs_c) <-> LYS_tRNAs ([B]_LYS_tRNAs_c) | cytosol | - | - | -
[MB]_TYR_c | TYR ([M]_TYR_c) <-> TYR ([B]_TYR_c) | cytosol | - | - | -
[MB]_PALMITATE_c | PALMITATE ([M]_PALMITATE_c) <-> PALMITATE ([B]_PALMITATE_c) | cytosol | - | - | -
[MB]_L_ALPHA_ALANINE_c | L-ALPHA-ALANINE ([M]_L_ALPHA_ALANINE_c) <-> L-ALPHA-ALANINE ([B]_L_ALPHA_ALANINE_c) | cytosol | - | - | -
[MB]_CPD_14927_c | CPD-14927 ([M]_CPD_14927_c) <-> CPD-14927 ([B]_CPD_14927_c) | cytosol | - | - | -
[MB]_GLT_tRNAs_c | GLT_tRNAs ([M]_GLT_tRNAs_c) <-> GLT_tRNAs ([B]_GLT_tRNAs_c) | cytosol | - | - | -
[MB]_GLN_tRNAs_c | GLN_tRNAs ([M]_GLN_tRNAs_c) <-> GLN_tRNAs ([B]_GLN_tRNAs_c) | cytosol | - | - | -
[MB]_SER_c | SER ([M]_SER_c) <-> SER ([B]_SER_c) | cytosol | - | - | -
DSERDEAM-RXN:D-serine ammonia-lyase | SER -> PYRUVATE + AMMONIUM | cytosol | - | - | -
RXN-5641:NIL | SER + H+ -> CARBON-DIOXIDE + ETHANOL-AMINE | cytosol | - | - | -
[MB]_NITRATE_c | NITRATE ([M]_NITRATE_c) <-> NITRATE ([B]_NITRATE_c) | cytosol | - | - | -
NITRATE-REDUCTASE-NADH-RXN:NIL | H+ + NADH + NITRATE -> H2O + NAD + NITRITE | cytosol | - | - | -
[MB]_WATER_c | H2O ([M]_WATER_c) <-> H2O ([B]_WATER_c) | cytosol | - | - | -
[MB]_MGII_c | MGII ([M]_MGII_c) <-> MGII ([B]_MGII_c) | cytosol | - | - | -
[MB]_ETOH_c | ETOH ([M]_ETOH_c) <-> ETOH ([B]_ETOH_c) | cytosol | - | - | -
ALCOHOL-DEHYDROG-RXN:NIL | NAD + ETOH <-> H+ + NADH + ACETALD | cytosol | - | - | -
RXN66-3:NIL | ACETALD + NAD + H2O -> 2 H+ + NADH + ACET | cytosol | - | - | -
RXN66-1:NIL | HYDROGEN-PEROXIDE + ETOH -> 2 H2O + ACETALD | cytosol | - | - | -
[MB]_GLUTACONYL_COA_c | GLUTACONYL-COA ([M]_GLUTACONYL_COA_c) <-> GLUTACONYL-COA ([B]_GLUTACONYL_COA_c) | cytosol | - | - | -
[MB]_TRP_c | TRP ([M]_TRP_c) <-> TRP ([B]_TRP_c) | cytosol | - | - | -
[MB]_LEU_tRNAs_c | LEU_tRNAs ([M]_LEU_tRNAs_c) <-> LEU_tRNAs ([B]_LEU_tRNAs_c) | cytosol | - | - | -
[MB]_3_HYDROXY_PROPIONATE_c | 3-HYDROXY-PROPIONATE ([M]_3_HYDROXY_PROPIONATE_c) <-> 3-HYDROXY-PROPIONATE ([B]_3_HYDROXY_PROPIONATE_c) | cytosol | - | - | -
[MB]_HIS_c | HIS ([M]_HIS_c) <-> HIS ([B]_HIS_c) | cytosol | - | - | -
[MB]_ASP_tRNAs_c | ASP_tRNAs ([M]_ASP_tRNAs_c) <-> ASP_tRNAs ([B]_ASP_tRNAs_c) | cytosol | - | - | -
[MB]_aHS_c | bHS ([M]_aHS_c) <-> bHS ([B]_aHS_c) | cytosol | - | - | -
[MB]_ILE_c | ILE ([M]_ILE_c) <-> ILE ([B]_ILE_c) | cytosol | - | - | -
[MB]_VAL_tRNAs_c | VAL_tRNAs ([M]_VAL_tRNAs_c) <-> VAL_tRNAs ([B]_VAL_tRNAs_c) | cytosol | - | - | -
[MB]_CAII_c | CAII ([M]_CAII_c) <-> CAII ([B]_CAII_c) | cytosol | - | - | -
[MB]_Pi_c | Pi ([M]_Pi_c) <-> Pi ([B]_Pi_c) | cytosol | - | - | -
[MB]_TYR_tRNAs_c | TYR_tRNAs ([M]_TYR_tRNAs_c) <-> TYR_tRNAs ([B]_TYR_tRNAs_c) | cytosol | - | - | -
[MB]_SULFATE_c | SULFATE ([M]_SULFATE_c) <-> SULFATE ([B]_SULFATE_c) | cytosol | - | - | -
[MB]_ARG_c | ARG ([M]_ARG_c) <-> ARG ([B]_ARG_c) | cytosol | - | - | -
[MB]_ARG_tRNAs_c | ARG_tRNAs ([M]_ARG_tRNAs_c) <-> ARG_tRNAs ([B]_ARG_tRNAs_c) | cytosol | - | - | -
[MB]_PRO_tRNAs_c | Charged PRO tRNAs ([M]_PRO_tRNAs_c) <-> Charged PRO tRNAs ([B]_PRO_tRNAs_c) | cytosol | - | - | -
[MB]_CIT_c | CIT ([M]_CIT_c) <-> CIT ([B]_CIT_c) | cytosol | - | - | -
[MB]_HIS_tRNAs_c | HIS_tRNAs ([M]_HIS_tRNAs_c) <-> HIS_tRNAs ([B]_HIS_tRNAs_c) | cytosol | - | - | -
[MB]_GLYCERATE_c | GLYCERATE ([M]_GLYCERATE_c) <-> GLYCERATE ([B]_GLYCERATE_c) | cytosol | - | - | -
[MB]_ASN_tRNAs_c | ASN_tRNAs ([M]_ASN_tRNAs_c) <-> ASN_tRNAs ([B]_ASN_tRNAs_c) | cytosol | - | - | -
[MB]_GLY_tRNAs_c | GLY_tRNAs ([M]_GLY_tRNAs_c) <-> GLY_tRNAs ([B]_GLY_tRNAs_c) | cytosol | - | - | -
[MB]_CYS_tRNAs_c | Charged CYS tRNAs ([M]_CYS_tRNAs_c) <-> Charged CYS tRNAs ([B]_CYS_tRNAs_c) | cytosol | - | - | -
[MB]_SER_tRNAs_c | SER_tRNAs ([M]_SER_tRNAs_c) <-> SER_tRNAs ([B]_SER_tRNAs_c) | cytosol | - | - | -
[MB]_THR_c | THR ([M]_THR_c) <-> THR ([B]_THR_c) | cytosol | - | - | -
THREONINE-ALDOLASE-RXN:Threonine aldolase | THR -> ACETALD + GLY | cytosol | - | - | -
[MB]_ACRYLYL_COA_c | ACRYLYL-COA ([M]_ACRYLYL_COA_c) <-> ACRYLYL-COA ([B]_ACRYLYL_COA_c) | cytosol | - | - | -
[MB]_KI_c | KI ([M]_KI_c) <-> KI ([B]_KI_c) | cytosol | - | - | -
[MB]_THR_tRNAs_c | THR_tRNAs ([M]_THR_tRNAs_c) <-> THR_tRNAs ([B]_THR_tRNAs_c) | cytosol | - | - | -
[MB]_TRP_tRNAs_c | Charged TRP tRNAs ([M]_TRP_tRNAs_c) <-> Charged TRP tRNAs ([B]_TRP_tRNAs_c) | cytosol | - | - | -
[MB]_SUC_c | SUC ([M]_SUC_c) <-> SUC ([B]_SUC_c) | cytosol | - | - | -
[MB]_AMMONIUM_c | AMMONIUM ([M]_AMMONIUM_c) <-> AMMONIUM ([B]_AMMONIUM_c) | cytosol | - | - | -
[MB]_PHE_tRNAs_c | PHE_tRNAs ([M]_PHE_tRNAs_c) <-> PHE_tRNAs ([B]_PHE_tRNAs_c) | cytosol | - | - | -
[MB]_ILE_tRNAs_c | ILE_tRNAs ([M]_ILE_tRNAs_c) <-> ILE_tRNAs ([B]_ILE_tRNAs_c) | cytosol | - | - | -
[MB]_GLYCOLLATE_c | GLYCOLLATE ([M]_GLYCOLLATE_c) <-> GLYCOLLATE ([B]_GLYCOLLATE_c) | cytosol | - | - | -
[MB]_LEU_c | LEU ([M]_LEU_c) <-> LEU ([B]_LEU_c) | cytosol | - | - | -
[MB]_LYS_c | LYS ([M]_LYS_c) <-> LYS ([B]_LYS_c) | cytosol | - | - | -
[MB]_L_ORNITHINE_c | L-ORNITHINE ([M]_L_ORNITHINE_c) <-> L-ORNITHINE ([B]_L_ORNITHINE_c) | cytosol | - | - | -
[MB]_Fatty_Acids_c | Fatty-Acids ([M]_Fatty_Acids_c) <-> Fatty-Acids ([B]_Fatty_Acids_c) | cytosol | - | - | -
RXN 12541 c | 2 OXYGEN-MOLECULE + 2 FeII -> 2 FeIII + 2 SUPER-OXIDE | cytosol | - | - | -
FERRIC-CHELATE-REDUCTASE-RXN:Ferric-chelate reductase | 2 FeIII + NADH -> H+ + NAD + 2 FeII | cytosol | - | - | -
RXN0-1483:Ferroxidase | 4 H+ + OXYGEN-MOLECULE + 4 FeII -> 4 FeIII + 2 H2O | cytosol | - | - | -
[MB]_FeIII_c | FeIII ([M]_FeIII_c) <-> FeIII ([B]_FeIII_c) | cytosol | - | - | -
FERRIC-CHELATE-REDUCTASE-RXN:Ferric-chelate reductase | 2 FeIII + NADH -> H+ + NAD + 2 FeII | cytosol | - | - | -
RXN 12541 c | 2 OXYGEN-MOLECULE + 2 FeII -> 2 FeIII + 2 SUPER-OXIDE | cytosol | - | - | -
SUPEROX-DISMUT-RXN:Superoxide dismutase | 2 SUPER-OXIDE + 2 H+ -> HYDROGEN-PEROXIDE + OXYGEN-MOLECULE | cytosol | - | - | -
[MB]_HYDROGEN_PEROXIDE_c | HYDROGEN-PEROXIDE ([M]_HYDROGEN_PEROXIDE_c) <-> HYDROGEN-PEROXIDE ([B]_HYDROGEN_PEROXIDE_c) | cytosol | - | - | -
RXN0-1483:Ferroxidase | 4 H+ + OXYGEN-MOLECULE + 4 FeII -> 4 FeIII + 2 H2O | cytosol | - | - | -
NADPHoxc_tx | H+ + NADPH + 0.5 OXYGEN-MOLECULE -> H2O + NADP | cytosol | - | - | -
[MB]_OXYGEN_MOLECULE_c | OXYGEN-MOLECULE ([M]_OXYGEN_MOLECULE_c) <-> OXYGEN-MOLECULE ([B]_OXYGEN_MOLECULE_c) | cytosol | - | - | -
O2 Leakage from Bundle Sheath to Mesophyll | OXYGEN-MOLECULE ([B]_OXYGEN_MOLECULE_c) -> OXYGEN-MOLECULE ([M]_OXYGEN_MOLECULE_c) | cytosol | - | - | -
NADPHoxc_tx | H+ + NADPH + 0.5 OXYGEN-MOLECULE -> H2O + NADP | cytosol | - | - | -
[MB]_SUPER_OXIDE_c | SUPER-OXIDE ([M]_SUPER_OXIDE_c) <-> SUPER-OXIDE ([B]_SUPER_OXIDE_c) | cytosol | - | - | -
[MB]_FeII_c | FeII ([M]_FeII_c) <-> FeII ([B]_FeII_c) | cytosol | - | - | -
SUPEROX-DISMUT-RXN:Superoxide dismutase | 2 SUPER-OXIDE + 2 H+ -> HYDROGEN-PEROXIDE + OXYGEN-MOLECULE | cytosol | - | - | -
RXN66-1:NIL | HYDROGEN-PEROXIDE + ETOH -> 2 H2O + ACETALD | cytosol | - | - | -
DIHYDROFOLATEREDUCT-RXN:Dihydrofolate reductase | H+ + DIHYDROFOLATE + NADPH -> THF + NADP | mitochondrion | - | - | -
GLYOHMETRANS-RXN:NIL | SER + THF <-> METHYLENE-THF + GLY + H2O | mitochondrion | - | - | -
GCVMULTI-RXN:NIL | THF + GLY + NAD -> CARBON-DIOXIDE + AMMONIUM + METHYLENE-THF + NADH | mitochondrion | - | - | -
THYMIDYLATESYN-RXN:Thymidylate synthase | METHYLENE-THF + DUMP -> dTMP + DIHYDROFOLATE | mitochondrion | - | - | -
DIHYDROFOLATEREDUCT-RXN:Dihydrofolate reductase | H+ + DIHYDROFOLATE + NADPH -> THF + NADP | mitochondrion | - | - | -
GLYOHMETRANS-RXN:NIL | SER + THF <-> METHYLENE-THF + GLY + H2O | mitochondrion | - | - | -
GCVMULTI-RXN:NIL | THF + GLY + NAD -> CARBON-DIOXIDE + AMMONIUM + METHYLENE-THF + NADH | mitochondrion | - | - | -
THYMIDYLATESYN-RXN:Thymidylate synthase | METHYLENE-THF + DUMP -> dTMP + DIHYDROFOLATE | mitochondrion | - | - | -